Pathway: Ascorbate and aldarate metabolism - Acinetobacter sp. TGL-Y2
KEGG pathway acv00053
Organism: Acinetobacter sp. TGL-Y2 (Prokaryotes > Bacteria > other Gammaproteobacteria > Acinetobacter)
Projected from a reference pathway through KEGG orthologs, so not all of it need apply to this organism.
Class: Metabolism > Carbohydrate metabolism

## UDP-GlcA/GalA biosynthesis, UDP-Glc => UDP-GlcA => UDP-GalA (module M00999, complete in this genome)
(1) UDP-glucose => UDP-glucuronate. UDP-glucose + H2O + 2 NAD+ <=> UDP-glucuronate + 2 NADH + 2 H+ (R00286, EC 1.1.1.22). Catalysed by UDPglucose 6-dehydrogenase: AMD27_00440, AMD27_13015.
(2) UDP-glucuronate <=> UDP-D-galacturonate (R01385, EC 5.1.3.6). Catalysed by UDP-glucuronate 4-epimerase: AMD27_13020.

## Further reactions
  L-Gulonate <=> L-Gulono-1,4-lactone. L-Gulono-1,4-lactone + H2O <=> L-Gulonate (R02933, EC 3.1.1.17). Catalysed by gluconolactonase: AMD27_07920.
  D-Glucuronolactone <=> D-Glucarate. D-Glucuronolactone + NAD+ + 2 H2O <=> D-Glucarate + NADH + H+ (R02957, EC 1.2.1.3). Catalysed by aldehyde dehydrogenase (NAD+): AMD27_06735.
  2,5-Dioxopentanoate <=> 2-Oxoglutarate. 2,5-Dioxopentanoate + NADP+ + H2O <=> 2-Oxoglutarate + NADPH + H+ (R00264, EC 1.2.1.3). Catalysed by aldehyde dehydrogenase (NAD+): AMD27_06735.

## Modules complete in this genome
  UDP-GlcA/GalA biosynthesis, UDP-Glc => UDP-GlcA => UDP-GalA (M00999)
